AGORA2 Streptococcus agalactiae LADL 05 108a: Purine synthesis
Organism: Streptococcus agalactiae LADL 05 108a
11 reactions and 15 genes.

1. adenylsuccinate lyase (ADSL1r), EC 4.3.2.2
   N6-(1,2-Dicarboxyethyl)-AMP <-> AMP + Fumarate  (cytosol)
   Genes: (QZ37_RS01080 or WP_000572891.1) or (QZ37_RS01080 or WP_000572891.1)
   Rhea 16856; KEGG R01083; MetaNetX MNXR95493

2. adenylosuccinate lyase (ADSL2r), EC 4.3.2.2
   (S)-2-[5-Amino-1-(5-phospho-D-ribosyl)imidazole-4-carboxamido]succinate <-> 5-Amino-1-(5-Phospho-D-ribosyl)imidazole-4-carboxamide + Fumarate  (cytosol)
   Genes: (QZ37_RS01080 or WP_000572891.1) or (QZ37_RS01080 or WP_000572891.1)
   MetaNetX MNXR95494

3. Phosphoribosylaminoimidazolecarboxamide Formyltransferase (AICART), EC 2.1.2.3
   10-Formyltetrahydrofolate + 5-Amino-1-(5-Phospho-D-ribosyl)imidazole-4-carboxamide <-> 5-Formamido-1-(5-phospho-D-ribosyl)imidazole-4-carboxamide + 5,6,7,8-Tetrahydrofolate  (cytosol)
   Genes: QZ37_RS00990 and QZ37_RS00990
   Rhea 22195; KEGG R04560; MetaNetX MNXR95639

4. IMP Cyclohydrolase (IMPC), EC 2.1.2.3, 3.5.4.10
   H2O + IMP <-> 5-Formamido-1-(5-phospho-D-ribosyl)imidazole-4-carboxamide  (cytosol)
   Genes: QZ37_RS00990 and QZ37_RS00990
   Rhea 18448; KEGG R01127; MetaNetX MNXR100783

5. Glutamine Phosphoribosyldiphosphate Amidotransferase (GLUPRT), EC 2.4.2.14
   L-glutamine + H2O + 5-Phospho-alpha-D-ribose 1-diphosphate -> L-glutamate + Diphosphate + 5-Phospho-beta-D-ribosylamine  (cytosol)
   Genes: WP_000220680.1 or QZ37_RS00970
   Rhea 14908; KEGG R01072; MetaNetX MNXR100287

6. phosphoribosylglycinamide synthetase (PRAGS), EC 6.3.4.13
   ATP + Glycine + 5-Phospho-beta-D-ribosylamine -> ADP + N1-(5-Phospho-D-ribosyl)glycinamide + H+ + phosphate  (cytosol)
   Genes: WP_000772157.1 or QZ37_RS01055
   MetaNetX MNXR69784

7. phosphoribosylglycinamide formyltransferase, irreversible (GARFTi), EC 2.1.2.2
   10-Formyltetrahydrofolate + N1-(5-Phospho-D-ribosyl)glycinamide -> N2-Formyl-N1-(5-phospho-D-ribosyl)glycinamide + H+ + 5,6,7,8-Tetrahydrofolate  (cytosol)
   Genes: (WP_000685107.1 or QZ37_RS00980) or (QZ37_RS00980 or WP_000685107.1)
   MetaNetX MNXR2551

8. Phosphoribosylformylglycinamidine Synthase (PRFGS), EC 6.3.5.3
   ATP + N2-Formyl-N1-(5-phospho-D-ribosyl)glycinamide + L-glutamine + H2O -> ADP + 2-(Formamido)-N1-(5-phospho-D-ribosyl)acetamidine + L-glutamate + H+ + phosphate  (cytosol)
   Genes: QZ37_RS00965 and QZ37_RS00965 and unknown gene
   MetaNetX MNXR103165

9. phosphoribosylaminoimidazole synthase (PRAIS), EC 6.3.3.1
   ATP + 2-(Formamido)-N1-(5-phospho-D-ribosyl)acetamidine -> ADP + 5-amino-1-(5-phospho-D-ribosyl)imidazole + 2 H+ + phosphate  (cytosol)
   Genes: (QZ37_RS00975 or WP_001291331.1) or (QZ37_RS00975 or WP_001291331.1)
   MetaNetX MNXR103157

10. Phosphoribosylaminoimidazole carboxylase (AIRC4), EC 4.1.1.21
   5-amino-1-(5-phospho-D-ribosyl)imidazole + ATP + Bicarbonate -> 5-amino-1-(5-phospho-D-ribosyl)imidazole-4-carboxylate + ADP + H+ + phosphate  (cytosol)
   Genes: QZ37_RS01065 and QZ37_RS01060
   MetaNetX MNXR79878

11. phosphoribosylaminoimidazolesuccinocarboxamide synthase (PRASCSi), EC 6.3.2.6
   5-amino-1-(5-phospho-D-ribosyl)imidazole-4-carboxylate + L-aspartate + ATP -> (S)-2-[5-Amino-1-(5-phospho-D-ribosyl)imidazole-4-carboxamido]succinate + ADP + H+ + phosphate  (cytosol)
   Genes: QZ37_RS00960 or (QZ37_RS00975 or WP_001291331.1)
   MetaNetX MNXR103158

Genes: QZ37_RS01080, WP_000572891.1, QZ37_RS00990, QZ37_RS01065, QZ37_RS01060, WP_000685107.1, QZ37_RS00980, WP_000220680.1, QZ37_RS00970, WP_000772157.1, QZ37_RS01055, QZ37_RS00975, WP_001291331.1, QZ37_RS00960, QZ37_RS00965